# Vancomycin resistance - Lacinutrix sp. 5H-3-7-4
KEGG pathway lan01502
Organism: Lacinutrix sp. 5H-3-7-4 (Prokaryotes > Bacteria > Bacteroidota > Lacinutrix)
The steps and any description are KEGG's general ones. This genome's genes are matched to them by orthology.
Only part of this genome's gene assignments is listed here.
Class: Human Diseases > Drug resistance: antimicrobial

[Genes]
- Lacal_0552: Phospho-N-acetylmuramoyl-pentapeptide-transferase [K01000; EC 2.7.8.13]
- Lacal_0924: Alanine racemase [K01775; EC 5.1.1.1]
- Lacal_1716: D-alanine--D-alanine ligase [K01921; EC 6.3.2.4]
- Lacal_1681: UDP-N-acetylmuramoylalanyl-D-glutamyl-2,6-diaminopimelate\/D-alanyl-D-alanyl ligase [K01929; EC 6.3.2.10]
- Lacal_0549: UDP-N-acetylglucosamine--N-acetylmuramyl-(pentapeptide) pyrophosphoryl-undecaprenol N-acetylglucosamine transferase [K02563; EC 2.4.1.227]
- Lacal_1844: D-Ala-D-Ala dipeptidase [K08641; EC 3.4.13.22]
